Biosynthesis of vancomycin group antibiotics in Salinibacter ruber (strain M8)
Subsystem of Path2Models BMID000000140285, a genome-scale metabolic model of Salinibacter ruber (strain M8). It holds 1 reaction and 4 genes.
The model assigns no subsystems; reactions are grouped by the KEGG pathway of their KEGG reaction, so a group may be only a fragment of its pathway. Arrows are two-way because the pipeline did not curate directions.

- H2O + dTDP-4-dehydro-6-deoxy-alpha-D-glucose <=> dTDP-alpha-D-glucose in the intracellular. dTDPglucose 4,6-hydro-lyase (EC 4.2.1.46), encoded by SRM_00680 or SRM_02916 or MetaCyc_GCIK_2980_MONOMER or MetaCyc_GCIK_2981_MONOMER.